One subsystem of AGORA2 Moraxella catarrhalis 103P14B1, a genome-scale metabolic model of Moraxella catarrhalis 103P14B1, version 2.01: 11 reactions and 5 genes.
Reactions are grouped by the subsystem they have in other AGORA2 strains.

1. Cobinamide adenyltransferase, EC 2.5.1.17
   ATP + Cobinamide + H+ <-> Adenosyl cobinamide + triphosphate(5-)  (cytoplasm)
   Genes: E9K_RS03485
   MetaNetX MNXR81868

2. Adenosyl cobinamide kinase (GTP), EC 2.7.1.156
   Adenosyl cobinamide + GTP -> Adenosyl cobinamide phosphate + GDP + H+  (cytoplasm)
   MetaNetX MNXR85460

3. Adenosyl cobinamide phosphate guanyltransferase, EC 2.7.1.156
   Adenosyl cobinamide phosphate + GTP + H+ -> Adenosine-GDP-cobinamide + Diphosphate  (cytoplasm)
   MetaNetX MNXR356

4. Adenosylcobalamin 5-phosphate synthase, EC 3.1.3.73
   Adenosine-GDP-cobinamide + N1-(alpha-D-ribosyl)-5,6-dimethylbenzimidazole -> Adenosylcobalamin + GMP + H+  (cytoplasm)
   MetaNetX MNXR81563

5. Oxygen Independent coproporphyrinogen-III oxidase, EC 1.3.99.22
   2 S-Adenosyl-L-methionine + Coproporphyrinogen III -> 2 CO2 + 2 5-Deoxyadenosine + 2 L-methionine + Protoporphyrinogen IX  (cytoplasm)
   Genes: E9K_RS01570
   MetaNetX MNXR1273

6. cob(I)yrinic acid a,c-diamide adenosyltransferase, EC 2.5.1.17
   ATP + Cob(I)yrinate a,c diamide + H+ -> Adenosyl cobyrinate diamide + triphosphate(5-)  (cytoplasm)
   Genes: 857579.3.792_31.peg
   MetaNetX MNXR82082

7. alpha-ribazole 5-phosphate phosphatase, EC 3.1.3.-
   N1-(5-Phospho-alpha-D-ribosyl)-5,6-dimethylbenzimidazole + H2O -> phosphate + N1-(alpha-D-ribosyl)-5,6-dimethylbenzimidazole  (cytoplasm)
   MetaNetX MNXR4671

8. S adenosyl L methionine uroporphyrinogen III C methyltransferase
   S-Adenosyl-L-methionine + Uroporphyrinogen III <-> S-Adenosyl-L-homocysteine + H+ + Precorrin 1  (cytoplasm)
   Genes: E9K_RS07585
   MetaNetX MNXR5475

9. S adenosyl L methionine precorrin 1 C methyltransferase
   S-Adenosyl-L-methionine + Precorrin 1 <-> S-Adenosyl-L-homocysteine + dihydrosirohydrochlorin  (cytoplasm)
   Genes: E9K_RS07585
   MetaNetX MNXR6043

10. sirohydrochlorin dehydrogenase (NAD), EC 1.3.1.76, 2.1.1.107
   dihydrosirohydrochlorin + NAD+ -> H+ + NADH + sirohydrochlorin  (cytoplasm)
   Genes: 857579.3.1692_1_2.peg or 857579.3.1692_1_2.peg
   MetaNetX MNXR69898

11. sirohydrochlorin ferrochelatase, EC 2.1.1.107, 1.3.1.76, 4.99.1.4
   Fe2+ + sirohydrochlorin -> 3 H+ + Siroheme  (cytoplasm)
   Genes: E9K_RS07585
   MetaNetX MNXR69900

Subsystem: Vitamin B12 metabolism